# De Novo Triacylglycerol Biosynthesis TG(18:3(6Z,9Z,12Z)/24:0/18:3(6Z,9Z,12Z)) (SMP0024490, PW025365)

Organism: Homo sapiens
Category: Metabolite Pathway / Metabolic

## Reactions
1. NADH + Dihydroxyacetone phosphate + Hydrogen Ion => NAD + Glycerol 3-phosphate; catalysed by Glycerol-3-phosphate dehydrogenase [NAD(+)], cytoplasmic (GPD1)
2. gamma-Linolenoyl-CoA + Glycerol 3-phosphate => Coenzyme A + LPA(18:3(6Z,9Z,12Z)/0:0); catalysed by Glycerol-3-phosphate acyltransferase 1, mitochondrial (GPAM)
3. Tetracosanoyl-CoA + LPA(18:3(6Z,9Z,12Z)/0:0) => Coenzyme A + PA(18:3(6Z,9Z,12Z)/24:0); catalysed by 1-acyl-sn-glycerol-3-phosphate acyltransferase alpha (AGPAT1)
4. Water + PA(18:3(6Z,9Z,12Z)/24:0) => DG(18:3(6Z,9Z,12Z)/24:0/0:0) + Phosphate; catalysed by Phosphatidate phosphatase LPIN1 (LPIN1)
5. gamma-Linolenoyl-CoA + DG(18:3(6Z,9Z,12Z)/24:0/0:0) => Coenzyme A + TG(18:3(6Z,9Z,12Z)/24:0/18:3(6Z,9Z,12Z)); catalysed by Diacylglycerol O-acyltransferase 1 (DGAT1)

## Linked pathways
Glycolysis via Dihydroxyacetone phosphate

## Proteins
Glycerol-3-phosphate acyltransferase 1, mitochondrial (GPAM, Q9HCL2); Glycerol-3-phosphate dehydrogenase [NAD(+)], cytoplasmic (GPD1, P21695); 1-acyl-sn-glycerol-3-phosphate acyltransferase alpha (AGPAT1, Q99943); Diacylglycerol O-acyltransferase 1 (DGAT1, O75907); Phosphatidate phosphatase LPIN1 (LPIN1, Q14693)

## Metabolites
Coenzyme A; DG(18:3(6Z,9Z,12Z)/24:0/0:0); Dihydroxyacetone phosphate; Glycerol 3-phosphate; Hydrogen Ion; LPA(18:3(6Z,9Z,12Z)/0:0); NAD; NADH; PA(18:3(6Z,9Z,12Z)/24:0); Phosphate; TG(18:3(6Z,9Z,12Z)/24:0/18:3(6Z,9Z,12Z)); Tetracosanoyl-CoA; Water; gamma-Linolenoyl-CoA

## Summary
A triglyceride (TG, triacylglycerol, TAG, or triacylglyceride) is an ester derived from glycerol and three fatty acids. Triglycerides are the main constituents of body fat in humans and other animals, as well as vegetable fat. They are also present in the blood to enable the bidirectional transference of adipose fat and blood glucose from the liver, and are a major component of human skin oils. (Wikipedia) De novo biosynthesis of triglycerides is also known as the phosphatidic acid pathway, and it is mainly associated with the liver and adipose tissue. All membrane-localized enzymes are coloured dark green in the image. First, dihydroxyacetone phosphate (or glycerone phosphate) from glycolysis is used by the cytosolic enzyme glycerol-3-phosphate dehydrogenase [NAD(+)] to synthesize sn-glycerol 3-phosphate. Second, the mitochondrial outer membrane enzyme glycerol-3-phosphate acyltransferase esterifies an acyl-group to the sn-1 position of sn-glycerol 3-phosphate to form 1-acyl-sn-glycerol 3-phosphate (lysophosphatidic acid or LPA). The next three steps are localized to the endoplasmic reticulum membrane. The enzyme 1-acyl-sn-glycerol-3-phosphate acyltransferase converts LPA into phosphatidic acid (1,2-diacyl-sn-glycerol 3-phosphate) by esterifying an acyl-group to the sn-2 position of the glycerol backbone. Next, magnesium-dependent phosphatidate phosphatase catalyzes the conversion of phosphatidic acid into diacylglycerol. Last, the enzyme diacylglycerol O-acyltransferase synthesizes triacylglycerol from diacylglycerol and a fatty acyl-CoA.

## References
PMID 18238778, PMID 21873652, PMID 16214399, PMID 8944226, PMID 24549054, PMID 7772607, PMID 14702039, PMID 17974005